Metabolic pathways - Paenibacillus sp. FSL P4-0081 (part 7 of 7)
KEGG pathway paen01100
Organism: Paenibacillus sp. FSL P4-0081 (Prokaryotes > Bacteria > Bacilli > Paenibacillus)
Genes are placed on KEGG's reference pathway by orthology. The organism may not use every step.

[Further reactions]
Glutathione disulfide <=> Glutathione. Hydrogen peroxide + 2 Glutathione <=> Glutathione disulfide + 2 H2O (R00274, EC 1.11.1.9). Catalysed by glutathione peroxidase: P40081_07115, P40081_33395, P40081_35380.
L-Fucose <=> L-Fuculose (R03163, EC 5.3.1.25, 5.3.1.3). Catalysed by L-fucose/D-arabinose isomerase: fucI (P40081_25180).
L-Fuculose 1-phosphate <=> Glycerone phosphate. L-Fuculose 1-phosphate <=> Glycerone phosphate + (S)-Lactaldehyde (R02262, EC 4.1.2.17). Catalysed by L-fuculose-phosphate aldolase: P40081_25170.
L-Fucono-1,5-lactone <=> L-Fuconate. L-Fucono-1,5-lactone + H2O <=> L-Fuconate (R10689, EC 3.1.1.120). Catalysed by L-fucono-1,5-lactonase: P40081_13380.
4-Carboxy-4-hydroxy-2-oxoadipate <=> Oxaloacetate. 4-Carboxy-4-hydroxy-2-oxoadipate <=> Oxaloacetate + Pyruvate (R00350, EC 4.1.3.17). Catalysed by 4-hydroxy-4-methyl-2-oxoglutarate aldolase: P40081_11745.
4-Hydroxy-2-oxoglutarate <=> Glyoxylate. 4-Hydroxy-2-oxoglutarate <=> Pyruvate + Glyoxylate (R00470, EC 4.1.3.42). Catalysed by 2-dehydro-3-deoxyphosphogluconate aldolase / (4S)-4-hydroxy-2-oxoglutarate aldolase: P40081_29425.
L-Asparagine <=> L-Aspartate. L-Asparagine + H2O <=> L-Aspartate + Ammonia (R00485, EC 3.5.1.1). Catalysed by L-asparaginase: P40081_22875.
L-Asparagine <=> L-Aspartate. ATP + L-Aspartate + L-Glutamine + H2O <=> AMP + Diphosphate + L-Asparagine + L-Glutamate (R00578, EC 6.3.5.4). Catalysed by asparagine synthase (glutamine-hydrolysing): P40081_04660, P40081_30815.
ITP <=> IMP. ITP + H2O <=> IMP + Diphosphate (R00720, EC 3.6.1.66). Catalysed by XTP/dITP diphosphohydrolase: P40081_30850.
ITP <=> IDP. ATP + IDP <=> ADP + ITP (R00722, EC 2.7.4.6). Catalysed by nucleoside-diphosphate kinase: P40081_23695.
Ethanol <=> Acetaldehyde. Ethanol + NADP+ <=> Acetaldehyde + NADPH + H+ (R00746, EC 1.1.1.2). Catalysed by alcohol dehydrogenase (NADP+): P40081_08520.
Ethanol <=> Acetaldehyde. Ethanol + NAD+ <=> Acetaldehyde + NADH + H+ (R00754, EC 1.1.1.1). Catalysed by S-(hydroxymethyl)glutathione dehydrogenase / alcohol dehydrogenase: P40081_20080, P40081_21210; acetaldehyde dehydrogenase / alcohol dehydrogenase: P40081_24790.
D-Sorbitol <=> D-Fructose. D-Sorbitol + NAD+ <=> D-Fructose + NADH + H+ (R00875, EC 1.1.1.14). Catalysed by L-iditol 2-dehydrogenase: P40081_04450.
D-Ribose <=> D-Ribose 5-phosphate. ATP + D-Ribose <=> ADP + D-Ribose 5-phosphate (R01051, EC 2.7.1.15). Catalysed by ribokinase: P40081_04875, P40081_19195.
ADP-ribose <=> D-Ribose 5-phosphate. ADP-ribose + H2O <=> AMP + D-Ribose 5-phosphate (R01054, EC 3.6.1.13, 3.6.1.-). Catalysed by ADP-ribose diphosphatase: P40081_24340.
Butanal <=> Butanoyl-CoA. Butanal + CoA + NAD+ <=> Butanoyl-CoA + NADH + H+ (R01172, EC 1.2.1.10). Catalysed by acetaldehyde dehydrogenase / alcohol dehydrogenase: P40081_24790.
O-Acetyl-L-homoserine <=> L-Homocysteine. O-Acetyl-L-homoserine + Hydrogen sulfide <=> L-Homocysteine + Acetate (R01287, EC 2.5.1.49). Catalysed by O-acetylhomoserine (thiol)-lyase: P40081_33285.
2-Oxosuccinamate <=> Oxaloacetate. 2-Oxosuccinamate + H2O <=> Oxaloacetate + Ammonia (R00348, EC 3.5.1.3). Catalysed by omega-amidase: P40081_03235.
1,4-beta-D-Xylan <=> D-Xylose. D-Xylose + 1,4-beta-D-Xylan <=> 1,4-beta-D-Xylan + H2O (R01433, EC 3.2.1.37). Catalysed by xylan 1,4-beta-xylosidase: P40081_08695, P40081_08845, P40081_10610, P40081_21160, P40081_25590, P40081_26110, P40081_26925, P40081_28140; xylan 1,4-beta-xylosidase: P40081_21265.
D-Xylose <=> D-Xylonolactone. D-Xylose + NAD+ <=> D-Xylonolactone + NADH + H+ (R01429, EC 1.1.1.121, 1.1.1.175). Catalysed by D-xylose 1-dehydrogenase (NADP+, D-xylono-1,5-lactone-forming): P40081_35570.
D-Xylonate <=> 2-Dehydro-3-deoxy-D-xylonate. D-Xylonate <=> 2-Dehydro-3-deoxy-D-xylonate + H2O (R02429, EC 4.2.1.82). Catalysed by xylonate dehydratase: P40081_25595.
2-Dehydro-3-deoxy-D-xylonate <=> Pyruvate. 2-Dehydro-3-deoxy-D-xylonate <=> Pyruvate + Glycolaldehyde (R01782, EC 4.1.2.28). Catalysed by 2-dehydro-3-deoxy-D-pentonate aldolase: P40081_25605.
D-Xylose <=> D-Xylonolactone. D-Xylose + NADP+ <=> D-Xylonolactone + NADPH + H+ (R01430, EC 1.1.1.179). Catalysed by D-xylose 1-dehydrogenase (NADP+, D-xylono-1,5-lactone-forming): P40081_35570.
D-Xylose <=> D-Xylulose (R01432, EC 5.3.1.5). Catalysed by xylose isomerase: P40081_33195.
Cob(I)alamin <=> Cobamide coenzyme. ATP + Cob(I)alamin <=> Triphosphate + Cobamide coenzyme (R01492, EC 2.5.1.17). Catalysed by cob(I)alamin adenosyltransferase: P40081_10150.
Deoxycytidine <=> dCMP. dCMP + H2O <=> Deoxycytidine + Orthophosphate (R01664, EC 3.1.3.5, 3.1.3.89, 3.1.3.-). Catalysed by 5'-nucleotidase: P40081_10940; 2',3'-cyclic-nucleotide 2'-phosphodiesterase / 3'-nucleotidase / 5'-nucleotidase: P40081_10335, P40081_24445; 5'-deoxynucleotidase: P40081_11475; pyrimidine 5'-nucleotidase: P40081_07590.
Deoxycytidine <=> dCMP. ATP + Deoxycytidine <=> ADP + dCMP (R01666, EC 2.7.1.74). Catalysed by deoxyadenosine/deoxycytidine kinase: P40081_12210.
Butanoic acid <=> Butanoyl-CoA. Butanoyl-CoA + Acetate <=> Butanoic acid + Acetyl-CoA (R01179, EC 2.8.3.8). Catalysed by acetate CoA/acetoacetate CoA-transferase alpha subunit: P40081_25265; acetate CoA/acetoacetate CoA-transferase beta subunit: P40081_25260.
(R)-S-Lactoylglutathione <=> (R)-Lactate. (R)-S-Lactoylglutathione + H2O <=> Glutathione + (R)-Lactate (R01736, EC 3.1.2.6). Catalysed by hydroxyacylglutathione hydrolase: P40081_01815, P40081_32955.
O-Acetyl-L-homoserine <=> L-Homoserine. Acetyl-CoA + L-Homoserine <=> CoA + O-Acetyl-L-homoserine (R01776, EC 2.3.1.31). Catalysed by homoserine O-succinyltransferase/O-acetyltransferase: P40081_10310.
O-Acetyl-L-homoserine <=> L-Homocysteine. O-Acetyl-L-homoserine + Thiosulfate + Thioredoxin + H+ <=> L-Homocysteine + Sulfite + Thioredoxin disulfide + Acetate (R02026). Catalysed by cystathionine gamma-synthase: P40081_10315; O-acetylhomoserine (thiol)-lyase: P40081_33285.
Imidazole-4-acetaldehyde <=> Imidazole-4-acetate. Imidazole-4-acetaldehyde + NAD+ + H2O <=> Imidazole-4-acetate + NADH + H+ (R04065, EC 1.2.1.3). Catalysed by aldehyde dehydrogenase (NAD+): P40081_18440, P40081_35935.
D-Mannitol 1-phosphate <=> D-Fructose 6-phosphate. D-Mannitol 1-phosphate + NAD+ <=> D-Fructose 6-phosphate + NADH + H+ (R00758, EC 1.1.1.17). Catalysed by mannitol-1-phosphate 5-dehydrogenase: P40081_09050.
(S)-Lactaldehyde <=> (S)-Lactate. (S)-Lactaldehyde + NAD+ + H2O <=> (S)-Lactate + NADH + H+ (R01446, EC 1.2.1.22). Catalysed by lactaldehyde dehydrogenase / glycolaldehyde dehydrogenase: P40081_18520.
(S)-Lactaldehyde <=> Methylglyoxal. (S)-Lactaldehyde + NADP+ <=> Methylglyoxal + NADPH + H+ (R02260, EC 1.1.1.283). Catalysed by methylglyoxal/glyoxal reductase: P40081_17895, P40081_30825, P40081_36265.
(S)-Lactaldehyde <=> Methylglyoxal. (S)-Lactaldehyde + NAD+ <=> Methylglyoxal + NADH + H+ (R10715, EC 1.1.1.6). Catalysed by glycerol dehydrogenase: gldA.
Nicotinamide-beta-riboside <=> Nicotinamide. Nicotinamide-beta-riboside + Orthophosphate <=> Nicotinamide + alpha-D-Ribose 1-phosphate (R02294, EC 2.4.2.1). Catalysed by purine-nucleoside phosphorylase: P40081_24300, P40081_24305.
Nicotinamide-beta-riboside <=> Nicotinamide D-ribonucleotide. Nicotinamide D-ribonucleotide + H2O <=> Nicotinamide-beta-riboside + Orthophosphate (R02323, EC 3.1.3.5). Catalysed by 5'-nucleotidase: P40081_10940; 2',3'-cyclic-nucleotide 2'-phosphodiesterase / 3'-nucleotidase / 5'-nucleotidase: P40081_10335, P40081_24445.
Nicotinamide D-ribonucleotide <=> NAD+. ATP + Nicotinamide D-ribonucleotide <=> Diphosphate + NAD+ (R00137, EC 2.7.7.1, 2.7.7.18). Catalysed by nicotinate-nucleotide adenylyltransferase: nadD; HTH-type transcriptional regulator, transcriptional repressor of NAD biosynthesis genes: P40081_36900.
Nicotinamide-beta-riboside <=> Nicotinamide D-ribonucleotide. ATP + Nicotinamide-beta-riboside <=> ADP + Nicotinamide D-ribonucleotide (R02324, EC 2.7.1.22). Catalysed by HTH-type transcriptional regulator, transcriptional repressor of NAD biosynthesis genes: P40081_36900.
L-Rhamnose <=> L-Rhamnulose (R02437, EC 5.3.1.14). Catalysed by L-rhamnose isomerase: P40081_21085.
L-Rhamnulose <=> L-Rhamnulose 1-phosphate. ATP + L-Rhamnulose <=> ADP + L-Rhamnulose 1-phosphate (R03014, EC 2.7.1.5). Catalysed by rhamnulokinase: P40081_21090, P40081_25175.
L-Rhamnulose 1-phosphate <=> Glycerone phosphate. L-Rhamnulose 1-phosphate <=> Glycerone phosphate + (S)-Lactaldehyde (R02263, EC 4.1.2.19). Catalysed by rhamnulose-1-phosphate aldolase: P40081_21080.
Deoxycytidine <=> Deoxyuridine. Deoxycytidine + H2O <=> Deoxyuridine + Ammonia (R02485, EC 3.5.4.5). Catalysed by cytidine deaminase: P40081_21065, P40081_29145.
Deoxyuridine <=> dUMP. ATP + Deoxyuridine <=> ADP + dUMP (R02099, EC 2.7.1.21). Catalysed by thymidine kinase: P40081_24415.
Deoxyuridine <=> dUMP. dUMP + H2O <=> Deoxyuridine + Orthophosphate (R02102, EC 3.1.3.5, 3.1.3.89, 3.1.3.-). Catalysed by 5'-nucleotidase: P40081_10940; 2',3'-cyclic-nucleotide 2'-phosphodiesterase / 3'-nucleotidase / 5'-nucleotidase: P40081_10335, P40081_24445; 5'-deoxynucleotidase: P40081_11475; pyrimidine 5'-nucleotidase: P40081_07590.
Deoxyuridine <=> Uracil. Deoxyuridine + Orthophosphate <=> Uracil + 2-Deoxy-D-ribose 1-phosphate (R02484, EC 2.4.2.2, 2.4.2.1). Catalysed by pyrimidine-nucleoside phosphorylase: deoA; purine-nucleoside phosphorylase: P40081_24300, P40081_24305.
(R)-S-Lactoylglutathione <=> Methylglyoxal. (R)-S-Lactoylglutathione <=> Glutathione + Methylglyoxal (R02530, EC 4.4.1.5). Catalysed by lactoylglutathione lyase: P40081_11665, P40081_36910.
Mannitol <=> D-Mannitol 1-phosphate. Protein N(pi)-phospho-L-histidine + Mannitol <=> Protein histidine + D-Mannitol 1-phosphate (R02704, EC 2.7.1.197). Catalysed by mannitol PTS system EIIA component: P40081_09045; mannitol PTS system EIICBA or EIICB component: P40081_09035.
beta-D-Fructose 6-phosphate <=> alpha-D-Glucose 6-phosphate. alpha-D-Glucose 6-phosphate <=> beta-D-Fructose 6-phosphate (R02740, EC 5.3.1.9). Catalysed by glucose-6-phosphate isomerase: P40081_07300.
2-Deoxy-D-ribose 1-phosphate <=> 2-Deoxy-D-ribose 5-phosphate (R02749, EC 5.4.2.7). Catalysed by phosphopentomutase: P40081_24310.
2-Deoxy-D-ribose 5-phosphate <=> D-Glyceraldehyde 3-phosphate. 2-Deoxy-D-ribose 5-phosphate <=> D-Glyceraldehyde 3-phosphate + Acetaldehyde (R01066, EC 4.1.2.4). Catalysed by deoxyribose-phosphate aldolase: P40081_33360.
2-Deoxy-D-ribose 5-phosphate <=> Deoxyribose. 2-Deoxy-D-ribose 5-phosphate + ADP <=> Deoxyribose + ATP (R02750, EC 2.7.1.15). Catalysed by ribokinase: P40081_04875, P40081_19195.
3-Oxoacyl-[acyl-carrier protein] <=> (3R)-3-Hydroxyacyl-[acyl-carrier protein]. (3R)-3-Hydroxyacyl-[acyl-carrier protein] + NADP+ <=> 3-Oxoacyl-[acyl-carrier protein] + NADPH + H+ (R02767, EC 1.1.1.100). Catalysed by 3-oxoacyl-[acyl-carrier protein] reductase: P40081_12015, P40081_14585, P40081_17145, P40081_21535, P40081_24080, P40081_35310, P40081_36150.
(3R)-3-Hydroxyacyl-[acyl-carrier protein] <=> trans-2,3-Dehydroacyl-[acyl-carrier protein]. (3R)-3-Hydroxyacyl-[acyl-carrier protein] <=> trans-2,3-Dehydroacyl-[acyl-carrier protein] + H2O (R10208, EC 4.2.1.59). Catalysed by 3-hydroxyacyl-[acyl-carrier-protein] dehydratase: P40081_25475, P40081_35025.
UDP-N-acetylmuramoyl-L-alanine <=> UDP-N-acetylmuramoyl-L-alanyl-D-glutamate. ATP + UDP-N-acetylmuramoyl-L-alanine + D-Glutamate <=> ADP + Orthophosphate + UDP-N-acetylmuramoyl-L-alanyl-D-glutamate (R02783, EC 6.3.2.9). Catalysed by UDP-N-acetylmuramoylalanine--D-glutamate ligase: murD (P40081_28885).
UDP-N-acetylmuramoyl-L-alanyl-gamma-D-glutamyl-L-lysine <=> UDPMurNAc(oyl-L-Ala-D-gamma-Glu-L-Lys-D-Ala-D-Ala). ATP + UDP-N-acetylmuramoyl-L-alanyl-gamma-D-glutamyl-L-lysine + D-Alanyl-D-alanine <=> ADP + Orthophosphate + UDPMurNAc(oyl-L-Ala-D-gamma-Glu-L-Lys-D-Ala-D-Ala) (R04573, EC 6.3.2.10). Catalysed by UDP-N-acetylmuramoyl-tripeptide--D-alanyl-D-alanine ligase: P40081_28895.
UDPMurNAc(oyl-L-Ala-D-gamma-Glu-L-Lys-D-Ala-D-Ala) <=> MurAc(oyl-L-Ala-D-gamma-Glu-L-Lys-D-Ala-D-Ala)-diphospho-undecaprenol. UDPMurNAc(oyl-L-Ala-D-gamma-Glu-L-Lys-D-Ala-D-Ala) + di-trans,poly-cis-Undecaprenyl phosphate <=> UMP + MurAc(oyl-L-Ala-D-gamma-Glu-L-Lys-D-Ala-D-Ala)-diphospho-undecaprenol (R05629, EC 2.7.8.13). Catalysed by phospho-N-acetylmuramoyl-pentapeptide-transferase: P40081_28890.
MurAc(oyl-L-Ala-D-gamma-Glu-L-Lys-D-Ala-D-Ala)-diphospho-undecaprenol <=> Undecaprenyl-diphospho-N-acetylmuramoyl-(N-acetylglucosamine)-L-alanyl-gamma-D-glutamyl-L-lysyl-D-alanyl-D-alanine. MurAc(oyl-L-Ala-D-gamma-Glu-L-Lys-D-Ala-D-Ala)-diphospho-undecaprenol + UDP-N-acetyl-alpha-D-glucosamine <=> Undecaprenyl-diphospho-N-acetylmuramoyl-(N-acetylglucosamine)-L-alanyl-gamma-D-glutamyl-L-lysyl-D-alanyl-D-alanine + UDP (R05662, EC 2.4.1.227). Catalysed by UDP-N-acetylglucosamine--N-acetylmuramyl-(pentapeptide) pyrophosphoryl-undecaprenol N-acetylglucosamine transferase: P40081_28875.
XTP <=> Xanthosine 5'-phosphate. XTP + H2O <=> Xanthosine 5'-phosphate + Diphosphate (R02720, EC 3.6.1.66). Catalysed by XTP/dITP diphosphohydrolase: P40081_30850.
Pantetheine <=> Pantetheine 4'-phosphate. ATP + Pantetheine <=> ADP + Pantetheine 4'-phosphate (R02971, EC 2.7.1.33). Catalysed by type III pantothenate kinase: P40081_00330.
3-Mercaptolactate <=> Mercaptopyruvate. 3-Mercaptolactate + NAD+ <=> Mercaptopyruvate + NADH + H+ (R03104, EC 1.1.1.27). Catalysed by L-lactate dehydrogenase: ldh, P40081_20220.
UDP-N-acetylmuramoyl-L-alanine <=> UDP-N-acetylmuramate. ATP + UDP-N-acetylmuramate + L-Alanine <=> ADP + Orthophosphate + UDP-N-acetylmuramoyl-L-alanine (R03193, EC 6.3.2.8). Catalysed by UDP-N-acetylmuramate--alanine ligase: murC (P40081_30250).
O-Acetyl-L-homoserine <=> L-Cystathionine. O-Acetyl-L-homoserine + L-Cysteine <=> L-Cystathionine + Acetate (R03217, EC 2.5.1.48). Catalysed by cystathionine gamma-synthase: P40081_10315.
4-Trimethylammoniobutanal <=> 4-Trimethylammoniobutanoate. 4-Trimethylammoniobutanal + NAD+ + H2O <=> 4-Trimethylammoniobutanoate + NADH + H+ (R03283, EC 1.2.1.3). Catalysed by aldehyde dehydrogenase (NAD+): P40081_18440, P40081_35935.
2-Carboxy-2,5-dihydro-5-oxofuran-2-acetate <=> 2-Oxo-2,3-dihydrofuran-5-acetate. 2-Carboxy-2,5-dihydro-5-oxofuran-2-acetate <=> 2-Oxo-2,3-dihydrofuran-5-acetate + CO2 (R03470, EC 4.1.1.44). Catalysed by 4-carboxymuconolactone decarboxylase: P40081_18555, P40081_23885.
2',3'-Cyclic AMP <=> 3'-AMP. 2',3'-Cyclic AMP + H2O <=> 3'-AMP (R03537, EC 3.1.4.16). Catalysed by 2',3'-cyclic-nucleotide 2'-phosphodiesterase / 3'-nucleotidase / 5'-nucleotidase: P40081_10335, P40081_24445; 2',3'-cyclic-nucleotide 2'-phosphodiesterase: P40081_21480.
3'-AMP <=> Adenosine. 3'-AMP + H2O <=> Adenosine + Orthophosphate (R01562, EC 3.1.3.6). Catalysed by 2',3'-cyclic-nucleotide 2'-phosphodiesterase / 3'-nucleotidase / 5'-nucleotidase: P40081_10335, P40081_24445.
2',3'-Cyclic UMP <=> 3'-UMP. 2',3'-Cyclic UMP + H2O <=> 3'-UMP (R03538, EC 3.1.4.16). Catalysed by 2',3'-cyclic-nucleotide 2'-phosphodiesterase / 3'-nucleotidase / 5'-nucleotidase: P40081_10335, P40081_24445; 2',3'-cyclic-nucleotide 2'-phosphodiesterase: P40081_21480.
3'-UMP <=> Uridine. 3'-UMP + H2O <=> Uridine + Orthophosphate (R01877, EC 3.1.3.6). Catalysed by 2',3'-cyclic-nucleotide 2'-phosphodiesterase / 3'-nucleotidase / 5'-nucleotidase: P40081_10335, P40081_24445.
Carbamate <=> Carbamoyl phosphate. ATP + Carbamate <=> ADP + Carbamoyl phosphate (R01395, EC 6.3.5.5). Catalysed by carbamoyl-phosphate synthase large subunit: P40081_28720.
L-Selenocysteine <=> L-Alanine + Hydrogen selenide. L-Selenocysteine + Reduced acceptor <=> Hydrogen selenide + L-Alanine + Acceptor (R03599, EC 4.4.1.16). Catalysed by cysteine desulfurase / selenocysteine lyase: P40081_10880.
Selenophosphoric acid <=> L-Selenocysteinyl-tRNA(Sec). L-Seryl-tRNA(Sec) + Selenophosphoric acid <=> L-Selenocysteinyl-tRNA(Sec) + Orthophosphate (R08219, EC 2.9.1.1). Catalysed by L-seryl-tRNA(Ser) seleniumtransferase: P40081_33305.
Glutaminyl-tRNA <=> L-Glutamine. ATP + L-Glutamine + tRNA(Gln) <=> AMP + Diphosphate + Glutaminyl-tRNA (R03652, EC 6.1.1.18). Catalysed by glutaminyl-tRNA synthetase: P40081_33530, P40081_35335.
Phylloquinone <=> Phylloquinol. Phylloquinone + NADH + H+ <=> Phylloquinol + NAD+ (R03816, EC 1.6.5.2). Catalysed by NAD(P)H dehydrogenase (quinone): P40081_36470; NAD(P)H dehydrogenase (quinone): P40081_17680, P40081_28240, P40081_36460.
Glutaminyl-tRNA <=> L-Glutamyl-tRNA(Gln). Glutaminyl-tRNA + L-Glutamate + Orthophosphate + ADP <=> L-Glutamyl-tRNA(Gln) + L-Glutamine + ATP + H2O (R03905, EC 6.3.5.7). Catalysed by aspartyl-tRNA(Asn)/glutamyl-tRNA(Gln) amidotransferase subunit A: gatA (P40081_32830); aspartyl-tRNA(Asn)/glutamyl-tRNA(Gln) amidotransferase subunit B: P40081_32825; aspartyl-tRNA(Asn)/glutamyl-tRNA(Gln) amidotransferase subunit C: P40081_32835.
L-Glutamyl-tRNA(Gln) <=> L-Glutamate. ATP + L-Glutamate + tRNA(Gln) <=> AMP + Diphosphate + L-Glutamyl-tRNA(Gln) (R03651, EC 6.1.1.24). Catalysed by nondiscriminating glutamyl-tRNA synthetase: P40081_34295.
2',3'-Cyclic CMP <=> 3'-CMP. 2',3'-Cyclic CMP + H2O <=> 3'-CMP (R03929, EC 3.1.4.16). Catalysed by 2',3'-cyclic-nucleotide 2'-phosphodiesterase / 3'-nucleotidase / 5'-nucleotidase: P40081_10335, P40081_24445; 2',3'-cyclic-nucleotide 2'-phosphodiesterase: P40081_21480.
3'-CMP <=> Cytidine. 3'-CMP + H2O <=> Cytidine + Orthophosphate (R02370, EC 3.1.3.6). Catalysed by 2',3'-cyclic-nucleotide 2'-phosphodiesterase / 3'-nucleotidase / 5'-nucleotidase: P40081_10335, P40081_24445.
Globoside <=> alpha-D-Galactosyl-(1->4)-beta-D-galactosyl-(1->4)-beta-D-glucosyl-(1<->1)-ceramide. alpha-D-Galactosyl-(1->4)-beta-D-galactosyl-(1->4)-beta-D-glucosyl-(1<->1)-ceramide + N-Acetyl-D-galactosamine <=> Globoside + H2O (R04184, EC 3.2.1.52). Catalysed by hexosaminidase: P40081_26040.
alpha-D-Galactosyl-(1->4)-beta-D-galactosyl-(1->4)-beta-D-glucosyl-(1<->1)-ceramide <=> Lactosylceramide. alpha-D-Galactosyl-(1->4)-beta-D-galactosyl-(1->4)-beta-D-glucosyl-(1<->1)-ceramide + H2O <=> D-Galactose + Lactosylceramide (R03618, EC 3.2.1.22). Catalysed by alpha-galactosidase: P40081_18800; alpha-galactosidase: P40081_05020, P40081_08255, P40081_08420, P40081_11150, P40081_13505, P40081_17765, P40081_25970.
N-Acetyl-D-galactosaminyl-(N-acetylneuraminyl)-D-galactosyl-D-glucosylceramide <=> GM3. N-Acetyl-D-galactosaminyl-(N-acetylneuraminyl)-D-galactosyl-D-glucosylceramide + H2O <=> GM3 + N-Acetyl-D-galactosamine (R04586, EC 3.2.1.52). Catalysed by hexosaminidase: P40081_26040.
5-Hydroxyindoleacetaldehyde <=> 5-Hydroxyindoleacetate. 5-Hydroxyindoleacetaldehyde + NAD+ + H2O <=> 5-Hydroxyindoleacetate + H+ + NADH (R04903, EC 1.2.1.3). Catalysed by aldehyde dehydrogenase (NAD+): P40081_18440, P40081_35935.
L-Selenocysteine <=> L-Selenocystathionine. O-Phosphorylhomoserine + L-Selenocysteine <=> L-Selenocystathionine + Orthophosphate (R04944, EC 2.5.1.48). Catalysed by cystathionine gamma-synthase: P40081_10315.
L-Selenocystathionine <=> Selenohomocysteine. L-Selenocystathionine + H2O <=> Selenohomocysteine + Ammonia + Pyruvate (R04941, EC 4.4.1.13). Catalysed by cysteine-S-conjugate beta-lyase: P40081_12240.
Selenohomocysteine <=> L-Selenomethionine. Selenohomocysteine + 5-Methyltetrahydropteroyltri-L-glutamate <=> L-Selenomethionine + Tetrahydropteroyltri-L-glutamate (R09365, EC 2.1.1.13, 2.1.1.14). Catalysed by 5-methyltetrahydrofolate--homocysteine methyltransferase: P40081_20650; 5-methyltetrahydropteroyltriglutamate--homocysteine methyltransferase: P40081_24950; methionine synthase / methylenetetrahydrofolate reductase (NADH): P40081_15895.
L-Selenomethionine <=> Selenomethionyl-tRNA(Met). ATP + L-Selenomethionine + tRNA(Met) <=> AMP + Diphosphate + Selenomethionyl-tRNA(Met) (R04773, EC 6.1.1.10). Catalysed by methionyl-tRNA synthetase: P40081_15595, P40081_24730.
L-Selenocysteine <=> L-Selenocystathionine. O-Succinyl-L-homoserine + L-Selenocysteine <=> L-Selenocystathionine + Succinate (R04946, EC 2.5.1.48). Catalysed by cystathionine gamma-synthase: P40081_10315.
D-Urobilinogen <=> Bilirubin beta-diglucuronide. Bilirubin beta-diglucuronide + 2 H2O + 3 Reduced acceptor <=> D-Urobilinogen + 2 D-Glucuronate + 3 Acceptor (R04979, EC 3.2.1.31). Catalysed by beta-glucuronidase: P40081_13165, P40081_26475.
GA2 <=> Lactosylceramide. GA2 + H2O <=> Lactosylceramide + N-Acetyl-D-galactosamine (R03492, EC 3.2.1.52). Catalysed by hexosaminidase: P40081_26040.
2',3'-Cyclic GMP <=> Guanosine 3'-phosphate. 2',3'-Cyclic GMP + H2O <=> Guanosine 3'-phosphate (R05135, EC 3.1.4.16). Catalysed by 2',3'-cyclic-nucleotide 2'-phosphodiesterase / 3'-nucleotidase / 5'-nucleotidase: P40081_10335, P40081_24445; 2',3'-cyclic-nucleotide 2'-phosphodiesterase: P40081_21480.
Guanosine 3'-phosphate <=> Guanosine. Guanosine 3'-phosphate + H2O <=> Guanosine + Orthophosphate (R02148, EC 3.1.3.6). Catalysed by 2',3'-cyclic-nucleotide 2'-phosphodiesterase / 3'-nucleotidase / 5'-nucleotidase: P40081_10335, P40081_24445.
trans-3-Chloroacrylic acid <=> trans-3-Chloroallyl aldehyde. trans-3-Chloroallyl aldehyde + H2O <=> trans-3-Chloroacrylic acid + 2 H+ (R05237, EC 1.2.1.3). Catalysed by aldehyde dehydrogenase (NAD+): P40081_18440, P40081_35935.
trans-3-Chloroallyl aldehyde <=> trans-3-Chloro-2-propene-1-ol. trans-3-Chloro-2-propene-1-ol + NAD+ <=> trans-3-Chloroallyl aldehyde + NADH + H+ (R05233, EC 1.1.1.1). Catalysed by S-(hydroxymethyl)glutathione dehydrogenase / alcohol dehydrogenase: P40081_20080, P40081_21210; acetaldehyde dehydrogenase / alcohol dehydrogenase: P40081_24790.
cis-3-Chloroacrylic acid <=> cis-3-Chloroallyl aldehyde. cis-3-Chloroallyl aldehyde + H2O <=> cis-3-Chloroacrylic acid + 2 H+ (R05238, EC 1.2.1.3). Catalysed by aldehyde dehydrogenase (NAD+): P40081_18440, P40081_35935.
cis-3-Chloroallyl aldehyde <=> cis-3-Chloro-2-propene-1-ol. cis-3-Chloro-2-propene-1-ol + NAD+ <=> cis-3-Chloroallyl aldehyde + NADH + H+ (R05234, EC 1.1.1.1). Catalysed by S-(hydroxymethyl)glutathione dehydrogenase / alcohol dehydrogenase: P40081_20080, P40081_21210; acetaldehyde dehydrogenase / alcohol dehydrogenase: P40081_24790.
Chloroacetic acid <=> Chloroacetaldehyde. Chloroacetaldehyde + NAD+ + H2O <=> Chloroacetic acid + NADH + H+ (R05286, EC 1.2.1.3). Catalysed by aldehyde dehydrogenase (NAD+): P40081_18440, P40081_35935.
Chloroacetic acid <=> Glycolate. Chloroacetic acid + H2O <=> Glycolate + Hydrochloric acid (R05287, EC 3.8.1.2). Catalysed by 2-haloacid dehalogenase: P40081_05630.
4-Chlorocatechol <=> 5-Chloro-2-hydroxymuconic semialdehyde. 4-Chlorocatechol + Oxygen <=> 5-Chloro-2-hydroxymuconic semialdehyde (R05406, EC 1.13.11.2). Catalysed by catechol 2,3-dioxygenase: P40081_14695.
Cyanuric acid <=> 1-Carboxybiuret. Cyanuric acid + H2O <=> 1-Carboxybiuret (R12332, EC 3.5.2.15). Catalysed by cyanuric acid amidohydrolase: P40081_35880.
Biuret <=> Urea-1-carboxylate. Biuret + H2O <=> Urea-1-carboxylate + Ammonia (R05563, EC 3.5.1.84). Catalysed by biuret amidohydrolase: P40081_35900.
(R)-Lipoate <=> Lipoyl-AMP. ATP + (R)-Lipoate <=> Diphosphate + Lipoyl-AMP (R07770, EC 6.3.1.20). Catalysed by lipoate---protein ligase: P40081_07440.
1D-chiro-Inositol <=> 1-Keto-D-chiro-inositol. 1D-chiro-Inositol + NAD+ <=> 1-Keto-D-chiro-inositol + NADH + H+ (R09951, EC 1.1.1.369). Catalysed by myo-inositol 2-dehydrogenase / D-chiro-inositol 1-dehydrogenase: P40081_11740, P40081_35515.
scyllo-Inositol <=> 2,4,6/3,5-Pentahydroxycyclohexanone. scyllo-Inositol + NADP+ <=> 2,4,6/3,5-Pentahydroxycyclohexanone + NADPH + H+ (R09954, EC 1.1.1.-). Catalysed by scyllo-inositol 2-dehydrogenase (NADP+): P40081_05100, P40081_18410.
Linamarin <=> Acetone cyanohydrin. Linamarin + H2O <=> Acetone cyanohydrin + beta-D-Glucose (R10040, EC 3.2.1.21). Catalysed by beta-glucosidase: P40081_01325, P40081_08995, P40081_09015, P40081_26065, P40081_26865, P40081_27590, P40081_27730, P40081_27795, P40081_30475, P40081_33330; beta-glucosidase: P40081_26920, P40081_27520, P40081_27595, P40081_27735, P40081_28135.
Propane-1,2-diol <=> Hydroxyacetone. Propane-1,2-diol + NAD+ <=> Hydroxyacetone + NADH + H+ (R10717, EC 1.1.1.6). Catalysed by glycerol dehydrogenase: gldA.
(S)-2-Aminobutanoate <=> 2-Oxobutanoate. (S)-2-Aminobutanoate + 2-Oxoglutarate <=> 2-Oxobutanoate + L-Glutamate (R10991, EC 2.6.1.42). Catalysed by branched-chain amino acid aminotransferase: P40081_30100.
(S)-2-Aminobutanoate <=> 2-Oxobutanoate. L-Alanine + 2-Oxobutanoate <=> Pyruvate + (S)-2-Aminobutanoate (R10992, EC 2.6.1.44). Catalysed by alanine-glyoxylate transaminase / (R)-3-amino-2-methylpropionate-pyruvate transaminase: P40081_02890.
(R)-Lipoate <=> Enzyme N6-(lipoyl)lysine. ATP + (R)-Lipoate + [Lipoyl-carrier protein]-L-lysine <=> Protein N6-(lipoyl)lysine + AMP + Diphosphate (R11143, EC 6.3.1.20). Catalysed by lipoate---protein ligase: P40081_07440.
Dextran <=> Isomaltose (R11309, EC 3.2.1.11). Catalysed by dextranase: P40081_08205.
Isomaltose <=> D-Glucose. Isomaltose + H2O <=> alpha-D-Glucose + D-Glucose (R01718, EC 3.2.1.10). Catalysed by oligo-1,6-glucosidase: P40081_10715, P40081_30895.
Oxamate <=> Oxalate. Oxamate + H2O <=> Oxalate + Ammonia (R11617, EC 3.5.1.126). Catalysed by oxamate amidohydrolase: P40081_07995.
Acyl-[acyl-carrier protein] <=> Acyl phosphate. Acyl-[acyl-carrier protein] + Orthophosphate <=> Acyl phosphate + Acyl-carrier protein (R12240, EC 2.3.1.274). Catalysed by phosphate acyltransferase: P40081_17130.
(R)-Lipoate <=> Lipoylprotein. ATP + (R)-Lipoate + Glycine cleavage system H <=> Lipoylprotein + AMP + Diphosphate (R12433, EC 6.3.1.20). Catalysed by lipoate---protein ligase: P40081_07440.
Dihydrolipoate <=> Dihydrolipoyl-AMP. ATP + Dihydrolipoate <=> Dihydrolipoyl-AMP + Diphosphate (R12434). Catalysed by lipoate---protein ligase: P40081_07440.
Daidzin <=> Daidzein. Daidzin + H2O <=> Daidzein + beta-D-Glucose (R13051, EC 3.2.1.21). Catalysed by beta-glucosidase: P40081_01325, P40081_08995, P40081_09015, P40081_26065, P40081_26865, P40081_27590, P40081_27730, P40081_27795, P40081_30475, P40081_33330; beta-glucosidase: P40081_26920, P40081_27520, P40081_27595, P40081_27735, P40081_28135.
Acyl-[acyl-carrier protein] + Malonyl-[acyl-carrier protein] <=> 3-Oxoacyl-[acyl-carrier protein] + CO2 + Acyl-carrier protein (R02768, EC 2.3.1.179). Catalysed by 3-oxoacyl-[acyl-carrier-protein] synthase II: P40081_16580, P40081_17155, P40081_19780.

[Other genes on the map]
P40081_35110: ATP synthase F0 subunit A [K02108]
P40081_35100: ATP synthase F0F1 subunit B [K02109]
P40081_35105: ATP synthase F0F1 subunit C [K02110]
P40081_35090: ATP F0F1 synthase subunit alpha [K02111; EC 7.1.2.2, 7.2.2.1]
P40081_35080: ATP F0F1 synthase subunit beta [K02112; EC 7.1.2.2, 7.2.2.1]
P40081_35095: ATP synthase F0F1 subunit delta [K02113]
P40081_35075: ATP synthase F1 subunit epsilon [K02114]
P40081_35085: ATP F0F1 synthase subunit gamma [K02115]
P40081_03030: quinol oxidase subunit 1 [K02274; EC 7.1.1.9]
P40081_03025: cytochrome B [K02275; EC 7.1.1.9]
P40081_10005: cytochrome C oxidase subunit II [K02275; EC 7.1.1.9]
P40081_03035: cytochrome B oxidoreductase [K02276; EC 7.1.1.9]
P40081_03040: cytochrome C oxidase subunit IV [K02277; EC 7.1.1.9]
P40081_25165: fucose isomerase [K02431; EC 5.1.3.29]
P40081_12065: glucosamine-6-phosphate deaminase [K02564; EC 3.5.99.6]
P40081_31140: glucosamine-6-phosphate deaminase [K02564; EC 3.5.99.6]
P40081_02915: 6-phosphogluconate dehydrogenase [K03885; EC 1.6.5.9]
P40081_14620: pyridine nucleotide-disulfide oxidoreductase [K03885; EC 1.6.5.9]
P40081_31555: NADH dehydrogenase [K03885; EC 1.6.5.9]
P40081_31670: NADH dehydrogenase [K03885; EC 1.6.5.9]
P40081_23590: 2Fe-2S ferredoxin [K03886; EC 7.1.1.8]
P40081_23585: cytochrome b6 [K03887; EC 7.1.1.8]
P40081_23580: menaquinol-cytochrome C reductase [K03888; EC 7.1.1.8]
P40081_00420: peptidase M15 [K07258; EC 3.4.16.4]
P40081_23960: peptidase M15 [K07258; EC 3.4.16.4]
P40081_24210: D-alanyl-D-alanine carboxypeptidase [K07258; EC 3.4.16.4]
P40081_14480: peptidase M15 [K07260; EC 3.4.17.14]
P40081_35395: peptidase M15 [K07260; EC 3.4.17.14]
P40081_28905: stage V sporulation protein D [K08384]
P40081_28910: stage V sporulation protein D [K08724]
P40081_03255: aminotransferase [K08969; EC 2.6.1.117]
P40081_07385: aspartate aminotransferase [K08969; EC 2.6.1.117]
P40081_35205: phytoene dehydrogenase [K10210; EC 1.14.99.44]
P40081_20790: penicillin-binding protein [K12555; EC 2.4.99.28, 3.4.16.4]
P40081_34385: hypothetical protein [K12555; EC 2.4.99.28, 3.4.16.4]
P40081_06700: Crp/Fnr family transcriptional regulator [K16937; EC 1.8.5.2]
P40081_00545: carboxypeptidase [K21464; EC 2.4.99.28, 3.4.16.4]

[Modules complete in this genome]
Lysine biosynthesis, DAP dehydrogenase pathway, aspartate => lysine (M00526)
Lysine biosynthesis, DAP aminotransferase pathway, aspartate => lysine (M00527)
Valine/isoleucine biosynthesis, pyruvate => valine / 2-oxobutanoate => isoleucine (M00019)
Serine biosynthesis, glycerate-3P => serine (M00020)
Cysteine biosynthesis, serine => cysteine (M00021)
Shikimate pathway, phosphoenolpyruvate + erythrose-4P => chorismate (M00022)
Riboflavin biosynthesis, plants and bacteria, GTP => riboflavin/FMN/FAD (M00125)
C10-C20 isoprenoid biosynthesis, bacteria (M00364)
Histidine biosynthesis, PRPP => histidine (M00026)
Ornithine biosynthesis, glutamate => ornithine (M00028)
De novo purine biosynthesis, PRPP + glutamine => IMP (M00048)
Adenine ribonucleotide biosynthesis, IMP => ADP,ATP (M00049)
Guanine ribonucleotide biosynthesis, IMP => GDP,GTP (M00050)
Pyrimidine ribonucleotide biosynthesis, UMP => UDP/UTP,CDP/CTP (M00052)
Deoxyribonucleotide biosynthesis, ADP/GDP/CDP/UDP => dATP/dGTP/dCTP/dUTP (M00053)
Glucuronate degradation, glucuronate => pyruvate + glyceraldehyde-3P (M00061)
C1-unit interconversion, prokaryotes (M00140)
Formaldehyde assimilation, ribulose monophosphate pathway (M00345)
Citrate cycle, first carbon oxidation, oxaloacetate => 2-oxoglutarate (M00010)
Citrate cycle, second carbon oxidation, 2-oxoglutarate => oxaloacetate (M00011)
Glycolysis, core module involving three-carbon compounds (M00002)
Pentose phosphate pathway (Pentose phosphate cycle) (M00004)
PRPP biosynthesis, ribose-5P => PRPP (M00005)
Pentose phosphate pathway, oxidative phase, glucose-6P => ribulose-5P (M00006)
Glycolysis (Embden-Meyerhof pathway), glucose => pyruvate (M00001)
NAD biosynthesis, aspartate => quinolinate => NAD (M00115)
Pantothenate biosynthesis, valine/L-aspartate => pantothenate (M00119)
Pentose phosphate pathway, non-oxidative phase, fructose-6P => ribose-5P (M00007)
Citrate cycle (TCA cycle, Krebs cycle) (M00009)
Proline biosynthesis, glutamate => proline (M00015)
Methionine biosynthesis, aspartate => homoserine => methionine (M00017)
Threonine biosynthesis, aspartate => homoserine => threonine (M00018)
Coenzyme A biosynthesis, pantothenate => CoA (M00120)
C5 isoprenoid biosynthesis, non-mevalonate pathway (M00096)
Assimilatory sulfate reduction, sulfate => H2S (M00176)
Cytochrome bc1 complex respiratory unit (M00151)
Cytochrome c oxidase, prokaryotes (M00155)
UDP-Glc biosynthesis, Glc => UDP-Glc (M00549)
Glycine cleavage system (M00621)
Galactose degradation, Leloir pathway, galactose => alpha-D-glucose-1P (M00632)
Cytochrome aa3-600 menaquinol oxidase (M00416)
UDP-Gal biosynthesis, Gal => UDP-Gal (M00554)
Isoleucine biosynthesis, threonine => 2-oxobutanoate => isoleucine (M00570)
Galacturonate degradation, bacteria, galacturonate => pyruvate + glyceraldehyde-3P (M00631)
F-type ATPase, prokaryotes and chloroplasts (M00157)
Phosphate acetyltransferase-acetate kinase pathway, acetyl-CoA => acetate (M00579)
Pentose phosphate pathway, archaea, fructose-6P => ribose-5P (M00580)
Leucine biosynthesis, 2-oxoisovalerate => 2-oxoisocaproate (M00432)
Fatty acid biosynthesis, initiation (M00082)
Fatty acid biosynthesis, elongation (M00083)
CAM (Crassulacean acid metabolism), dark (M00168)
Pyruvate oxidation, pyruvate => acetyl-CoA (M00307)
Phosphatidylethanolamine (PE) biosynthesis, PA => PS => PE (M00093)
Nitrogen fixation, nitrogen => ammonia (M00175)
Arginine biosynthesis, ornithine => arginine (M00844)
dTDP-L-Rha biosynthesis, Glc-1P => dTDP-L-Rha (M00793)
Glycogen biosynthesis, glucose-1P => glycogen/starch (M00854)
Lipoic acid biosynthesis, plants and bacteria, octanoyl-ACP => dihydrolipoyl-E2/H (M00881)
Molybdenum cofactor biosynthesis, GTP => molybdenum cofactor (M00880)
Pyrimidine deoxyribonucleotide biosynthesis, UDP => dTTP (M00938)
Heme biosynthesis, bacteria, glutamyl-tRNA => coproporphyrin III => heme (M00926)
UDP-GlcNAc biosynthesis, prokaryotes, Fru-6P => UDP-GlcNAc (M00909)
Pyridoxal phosphate biosynthesis, R5P + glyceraldehyde-3P + glutamine => pyridoxal-P (M00916)
Thiamine salvage pathway, HMP/HET => TMP (M00899)
UDP-MurNAc biosynthesis, Fru-6P => UDP-MurNAc (M00995)
PreQ1 biosynthesis, GTP => 7-Aminomethyl-7-deazaguanine (M00988)
UDP-Galf biosynthesis, UDP-Glc => UDP-Galf (M01004)
